# Cardiolipin Biosynthesis CL(18:0/22:5(7Z,10Z,13Z,16Z,19Z)/22:6(4Z,7Z,10Z,13Z,16Z,19Z)/20:4(5Z,8Z,11Z,14Z)) (SMP0291064)

Organism: Mus musculus
Category: Metabolite Pathway / Metabolic

## Description
Cardiolipin (CL) is an important component of the inner mitochondrial membrane where it constitutes about 20% of the total lipid composition. It is essential for the optimal function of numerous enzymes that are involved in mitochondrial energy metabolism (Wikipedia). Cardiolipin biosynthesis occurs mainly in the mitochondria, but there also exists an alternative synthesis route for CDP-diacylglycerol that takes place in the endoplasmic reticulum. This second route may supplement this pathway. All membrane-localized enzymes are coloured dark green in the image. First, dihydroxyacetone phosphate (or glycerone phosphate) from glycolysis is used by the cytosolic enzyme glycerol-3-phosphate dehydrogenase [NAD(+)] to synthesize sn-glycerol 3-phosphate. Second, the mitochondrial outer membrane enzyme glycerol-3-phosphate acyltransferase esterifies an acyl-group to the sn-1 position of sn-glycerol 3-phosphate to form 1-acyl-sn-glycerol 3-phosphate (lysophosphatidic acid or LPA). Third, the enzyme 1-acyl-sn-glycerol-3-phosphate acyltransferase converts LPA into phosphatidic acid (PA or 1,2-diacyl-sn-glycerol 3-phosphate) by esterifying an acyl-group to the sn-2 position of the glycerol backbone. PA is then transferred to the inner mitochondrial membrane to continue cardiolipin synthesis. Fourth, magnesium-dependent phosphatidate cytidylyltransferase catalyzes the conversion of PA into CDP-diacylglycerol. Fifth, CDP-diacylglycerol--glycerol-3-phosphate 3-phosphatidyltransferase synthesizes phosphatidylglycerophosphate (PGP). Sixth, phosphatidylglycerophosphatase and protein-tyrosine phosphatase dephosphorylates PGP to form phosphatidylglycerol (PG). Last, cardiolipin synthase catalyzes the synthesis of cardiolipin by transferring a phosphatidyl group from a second CDP-diacylglycerol to PG. It requires a divalent metal cation cofactor.

## Reactions among these elements
1. Dihydroxyacetone phosphate + NADH => Glycerol 3-phosphate + NAD; catalysed by Glycerol-3-phosphate dehydrogenase [NAD(+)], cytoplasmic (Gpd1)
2. LysoPA(18:0/0:0) + Clupanodonoyl-CoA => PA(18:0/22:5(7Z,10Z,13Z,16Z,19Z)) + Coenzyme A; catalysed by 1-Acyl-sn-glycerol-3-phosphate acyltransferase epsilon (Agpat5)
3. Cytidine triphosphate + PA(18:0/22:5(7Z,10Z,13Z,16Z,19Z)) => Pyrophosphate + CDP-DG(18:0/22:5(7Z,10Z,13Z,16Z,19Z)); catalysed by Phosphatidate cytidylyltransferase 2 (Cds2)
4. CDP-DG(18:0/22:5(7Z,10Z,13Z,16Z,19Z)) + Glycerol 3-phosphate => PGP(18:0/22:5(7Z,10Z,13Z,16Z,19Z)) + Cytidine monophosphate; catalysed by CDP-diacylglycerol--glycerol-3-phosphate 3-phosphatidyltransferase, mitochondrial (Pgs1)

## Proteins
Glycerol-3-phosphate dehydrogenase [NAD(+)], cytoplasmic (Gpd1, P13707); Glycerol-3-phosphate dehydrogenase [NAD(+)], cytoplasmic (Gpd1, Q5DTS5); 1-Acyl-sn-glycerol-3-phosphate acyltransferase epsilon (Agpat5, Q9D1E8); 1-acyl-sn-glycerol-3-phosphate acyltransferase epsilon (Agpat5, Q8CGN6); Phosphatidate cytidylyltransferase 2 (Cds2, Q99L43); Phosphatidate cytidylyltransferase 2 (Cds2, Q6NSU1); CDP-diacylglycerol--glycerol-3-phosphate 3-phosphatidyltransferase, mitochondrial (Pgs1, Q8BHF7); CDP-diacylglycerol--glycerol-3-phosphate 3-phosphatidyltransferase, mitochondrial (Pgs1, Q8R4R7); Phosphatidylglycerophosphatase and protein-tyrosine phosphatase 1 (Ptpmt1, Q66GT5); Phosphatidylglycerophosphatase and protein-tyrosine phosphatase 1 (Ptpmt1, Q9D622); Glycerol-3-phosphate acyltransferase; Cardiolipin synthase

## Genes in the diagram
Gpam, Crls1

## Metabolites
CDP-DG(18:0/22:5(7Z,10Z,13Z,16Z,19Z)); CDP-DG(22:6(4Z,7Z,10Z,13Z,16Z,19Z)/20:4(5Z,8Z,11Z,14Z)); Clupanodonoyl-CoA; Coenzyme A; Cytidine monophosphate; Cytidine triphosphate; Dihydroxyacetone phosphate; Glycerol 3-phosphate; Heptadecanoyl-CoA; Hydrogen Ion; LysoPA(18:0/0:0); NAD; NADH; PA(18:0/22:5(7Z,10Z,13Z,16Z,19Z)); PG(16:0/16:0); PGP(18:0/22:5(7Z,10Z,13Z,16Z,19Z)); Phosphate; Pyrophosphate; Water

## References
PMID 3027100, PMID 3755721, PMID 3015943, PMID 1721057, PMID 16682971, PMID 16141072